Metabolic pathways - Sorghum bicolor (sorghum) (part 2 of 13)
KEGG pathway sbi01100
Organism: Sorghum bicolor (sorghum) (Eukaryotes > Plants > Monocots > Grass family)
Genes are placed on KEGG's reference pathway by orthology. The organism may not use every step.

Monolignol biosynthesis, phenylalanine/tyrosine => monolignol (module M00039, complete in this genome)
(4) 4-Coumarate <=> p-Coumaroyl-CoA. ATP + 4-Coumarate + CoA <=> AMP + Diphosphate + p-Coumaroyl-CoA (R01616, EC 6.2.1.12). Catalysed by 4-coumarate--CoA ligase: 110430512, 8054527, 8054528, 8055123, 8056122, 8058452, 8063037, 8063048, 8064652, 8073882, 8077554, 8077870, 8079391, 8082428.
(5) p-Coumaroyl-CoA <=> 4-Hydroxycinnamyl aldehyde. 4-Hydroxycinnamyl aldehyde + CoA + NADP+ <=> p-Coumaroyl-CoA + NADPH + H+ (R01615, EC 1.2.1.44). Catalysed by cinnamoyl-CoA reductase: 110434137, 8056422, 8056423, 8063428, 8076207, 8077848, 8078129, 8079406.
(6) 4-Hydroxycinnamyl aldehyde <=> 4-Coumaryl alcohol. 4-Hydroxycinnamyl aldehyde + NADPH + H+ <=> 4-Coumaryl alcohol + NADP+ (R07437, EC 1.1.1.195). Catalysed by cinnamyl-alcohol dehydrogenase: 110434683, 8055797, 8055798, 8056235, 8071179, 8072330, 8077296, 8077297, 8077298, 8077299, 8080294.
(7) From the product of step 4: p-Coumaroyl-CoA <=> 4-Coumaroylshikimate. p-Coumaroyl-CoA + Shikimate <=> CoA + 4-Coumaroylshikimate (R02416, EC 2.3.1.133). Catalysed by shikimate O-hydroxycinnamoyltransferase: 110433669, 110433670, 8054592, 8059216, 8060265, 8060267, 8060773, 8060777, 8060780, 8061352, 8065423, 8065424, 8073346, 8076209, 8077854, 8080611, 8081980, 8155732.
(8) 4-Coumaroylshikimate <=> 5-O-Caffeoylshikimic acid. 4-Coumaroylshikimate + [Reduced NADPH---hemoprotein reductase] + Oxygen <=> 5-O-Caffeoylshikimic acid + [Oxidized NADPH---hemoprotein reductase] + H2O (R06582, EC 1.14.14.96). Catalysed by 5-O-(4-coumaroyl)-D-quinate 3'-monooxygenase: 8077042, 8082405.
(9) 5-O-Caffeoylshikimic acid <=> Caffeoyl-CoA. 5-O-Caffeoylshikimic acid + CoA <=> Caffeoyl-CoA + Shikimate (R07433, EC 2.3.1.133). Catalysed by shikimate O-hydroxycinnamoyltransferase: 110433669, 110433670, 8054592, 8059216, 8060265, 8060267, 8060773, 8060777, 8060780, 8061352, 8065423, 8065424, 8073346, 8076209, 8077854, 8080611, 8081980, 8155732.
(10) Caffeoyl-CoA <=> Feruloyl-CoA. S-Adenosyl-L-methionine + Caffeoyl-CoA <=> S-Adenosyl-L-homocysteine + Feruloyl-CoA (R01942, EC 2.1.1.104). Catalysed by caffeoyl-CoA O-methyltransferase: 8063763, 8070884.
(11) Feruloyl-CoA <=> Coniferyl aldehyde. Coniferyl aldehyde + CoA + NADP+ <=> Feruloyl-CoA + NADPH + H+ (R02193, EC 1.2.1.44). Catalysed by cinnamoyl-CoA reductase: 110434137, 8056422, 8056423, 8063428, 8076207, 8077848, 8078129, 8079406.
(12) Coniferyl aldehyde <=> Coniferyl alcohol. Coniferyl alcohol + NADP+ <=> Coniferyl aldehyde + NADPH + H+ (R02593, EC 1.1.1.195). Catalysed by cinnamyl-alcohol dehydrogenase: 110434683, 8055797, 8055798, 8056235, 8071179, 8072330, 8077296, 8077297, 8077298, 8077299, 8080294.
(13) From the product of step 11: Coniferyl aldehyde <=> 5-Hydroxyconiferaldehyde. Coniferyl aldehyde + NADPH + H+ + Oxygen <=> 5-Hydroxyconiferaldehyde + NADP+ + H2O (R06572, EC 1.14.13.-). Catalysed by ferulate-5-hydroxylase: 8057164, 8065856.
(14) 5-Hydroxyconiferaldehyde <=> Sinapoyl aldehyde. 5-Hydroxyconiferaldehyde + S-Adenosyl-L-methionine <=> Sinapoyl aldehyde + S-Adenosyl-L-homocysteine (R06576, EC 2.1.1.68). Catalysed by caffeic acid 3-O-methyltransferase / acetylserotonin O-methyltransferase / flavone 3'-O-methyltransferase: 8069622.
(15) Sinapoyl aldehyde <=> Sinapyl alcohol. Sinapyl alcohol + NADP+ <=> Sinapoyl aldehyde + NADPH + H+ (R03918, EC 1.1.1.195). Catalysed by cinnamyl-alcohol dehydrogenase: 110434683, 8055797, 8055798, 8056235, 8071179, 8072330, 8077296, 8077297, 8077298, 8077299, 8080294.

Reductive pentose phosphate cycle (Calvin cycle) (module M00165, complete in this genome)
(1) CO2 + D-Ribulose 1,5-bisphosphate <=> 3-Phospho-D-glycerate. D-Ribulose 1,5-bisphosphate + CO2 + H2O <=> 2 3-Phospho-D-glycerate (R00024, EC 4.1.1.39). Catalysed by ribulose-bisphosphate carboxylase large chain: rbcL (4549167); ribulose-bisphosphate carboxylase small chain: 8070647.
(2) 3-Phospho-D-glycerate <=> 3-Phospho-D-glyceroyl phosphate. ATP + 3-Phospho-D-glycerate <=> ADP + 3-Phospho-D-glyceroyl phosphate (R01512, EC 2.7.2.3). Catalysed by phosphoglycerate kinase: 110431217, 110435132, 8055248, 8077052, 8082961.
(3) 3-Phospho-D-glyceroyl phosphate <=> D-Glyceraldehyde 3-phosphate. D-Glyceraldehyde 3-phosphate + Orthophosphate + NAD+ <=> 3-Phospho-D-glyceroyl phosphate + NADH + H+ (R01061, EC 1.2.1.12). Catalysed by glyceraldehyde 3-phosphate dehydrogenase (phosphorylating): 110430988, 110430989, 110436825, 8056489, 8068693, 8076121. Alternatively: D-Glyceraldehyde 3-phosphate + Orthophosphate + NADP+ <=> 3-Phospho-D-glyceroyl phosphate + NADPH + H+ (R01063, EC 1.2.1.13). Catalysed by glyceraldehyde-3-phosphate dehydrogenase (NADP+) (phosphorylating): 110431784, 110436299.
(4) D-Glyceraldehyde 3-phosphate <=> Glycerone phosphate (R01015, EC 5.3.1.1). Catalysed by triosephosphate isomerase (TIM): 8057784, 8060801, 8063311.
(5) D-Glyceraldehyde 3-phosphate + Glycerone phosphate <=> D-Fructose 1,6-bisphosphate. D-Fructose 1,6-bisphosphate <=> Glycerone phosphate + D-Glyceraldehyde 3-phosphate (R01068, EC 4.1.2.13). Catalysed by fructose-bisphosphate aldolase, class I: 8070439, 8073648, 8076279, 8078696, 8082275, 8084524.
(6) D-Fructose 1,6-bisphosphate <=> D-Fructose 6-phosphate. D-Fructose 1,6-bisphosphate + H2O <=> D-Fructose 6-phosphate + Orthophosphate (R00762, EC 3.1.3.11). Catalysed by fructose-1,6-bisphosphatase I: 110430626, 110430937, 110433572, 8069388.
(7) D-Fructose 6-phosphate + D-Glyceraldehyde 3-phosphate <=> D-Erythrose 4-phosphate + D-Xylulose 5-phosphate (R01067, EC 2.2.1.1). Catalysed by transketolase: 8068395, 8069074, 8072707, 8085774.
(8) D-Erythrose 4-phosphate + Glycerone phosphate <=> Sedoheptulose 1,7-bisphosphate. Sedoheptulose 1,7-bisphosphate <=> Glycerone phosphate + D-Erythrose 4-phosphate (R01829, EC 4.1.2.13). Catalysed by fructose-bisphosphate aldolase, class I: 8070439, 8073648, 8076279, 8078696, 8082275, 8084524.
(9) From the product of step 7: D-Erythrose 4-phosphate + D-Fructose 6-phosphate <=> Sedoheptulose 7-phosphate + D-Glyceraldehyde 3-phosphate. Sedoheptulose 7-phosphate + D-Glyceraldehyde 3-phosphate <=> D-Erythrose 4-phosphate + D-Fructose 6-phosphate (R08575, EC 2.2.1.2). Catalysed by transaldolase: 110434038, 8076588.
(10) From the product of step 8: Sedoheptulose 1,7-bisphosphate <=> Sedoheptulose 7-phosphate. Sedoheptulose 1,7-bisphosphate + H2O <=> Sedoheptulose 7-phosphate + Orthophosphate (R01845, EC 3.1.3.37). Catalysed by sedoheptulose-bisphosphatase: 8060106.
(11) Sedoheptulose 7-phosphate + D-Glyceraldehyde 3-phosphate <=> D-Ribose 5-phosphate + D-Xylulose 5-phosphate (R01641, EC 2.2.1.1). Catalysed by transketolase: 8068395, 8069074, 8072707, 8085774.
(12) D-Ribose 5-phosphate <=> D-Ribulose 5-phosphate (R01056, EC 5.3.1.6). Catalysed by ribose 5-phosphate isomerase A: 110432544, 8069304, 8074233, 8083931.
(13) From the product of step 11: D-Xylulose 5-phosphate <=> D-Ribulose 5-phosphate. D-Ribulose 5-phosphate <=> D-Xylulose 5-phosphate (R01529, EC 5.1.3.1). Catalysed by ribulose-phosphate 3-epimerase: 110433451, 8054783.
(14) D-Ribulose 5-phosphate <=> D-Ribulose 1,5-bisphosphate. ATP + D-Ribulose 5-phosphate <=> ADP + D-Ribulose 1,5-bisphosphate (R01523, EC 2.7.1.19). Catalysed by phosphoribulokinase: 110434320, 8071104.

Citrate cycle (TCA cycle, Krebs cycle) (module M00009, complete in this genome)
(1) Acetyl-CoA + Oxaloacetate <=> Citrate. Citrate + CoA <=> Acetyl-CoA + H2O + Oxaloacetate (R00351, EC 2.3.3.1). Catalysed by citrate synthase: 8071625, 8073811.
(2) Citrate <=> Isocitrate. Citrate <=> cis-Aconitate + H2O (R01325, EC 4.2.1.3). Catalysed by aconitate hydratase: 8057404, 8064309, 8080745, 8085012. Then: Isocitrate <=> cis-Aconitate + H2O (R01900, EC 4.2.1.3). Catalysed by aconitate hydratase: 8057404, 8064309, 8080745, 8085012. Alternatively: Citrate <=> Isocitrate (R01324, EC 4.2.1.3). Catalysed by aconitate hydratase: 8057404, 8064309, 8080745, 8085012.
(3) Isocitrate <=> 2-Oxoglutarate. Isocitrate + NADP+ <=> Oxalosuccinate + NADPH + H+ (R01899, EC 1.1.1.42). Catalysed by isocitrate dehydrogenase: 110430300, 110433864, 8075909. Then: Oxalosuccinate <=> 2-Oxoglutarate + CO2 (R00268, EC 1.1.1.42). Catalysed by isocitrate dehydrogenase: 110430300, 110433864, 8075909. Alternatively: Isocitrate + NADP+ <=> 2-Oxoglutarate + CO2 + NADPH + H+ (R00267, EC 1.1.1.42). Catalysed by isocitrate dehydrogenase: 110430300, 110433864, 8075909. Alternatively: Isocitrate + NAD+ <=> 2-Oxoglutarate + CO2 + NADH + H+ (R00709, EC 1.1.1.41). Catalysed by isocitrate dehydrogenase (NAD+): 110436564, 8056475, 8074533.
(4) 2-Oxoglutarate + Enzyme N6-(lipoyl)lysine => [Dihydrolipoyllysine-residue succinyltransferase] S-succinyldihydrolipoyllysine. 2-Oxoglutarate + Thiamin diphosphate <=> 3-Carboxy-1-hydroxypropyl-ThPP + CO2 (R00621, EC 1.2.4.2). Catalysed by 2-oxoglutarate dehydrogenase E1 component: 8070830, 8070970. Then: 3-Carboxy-1-hydroxypropyl-ThPP + Enzyme N6-(lipoyl)lysine <=> [Dihydrolipoyllysine-residue succinyltransferase] S-succinyldihydrolipoyllysine + Thiamin diphosphate (R03316, EC 1.2.4.2). Catalysed by 2-oxoglutarate dehydrogenase E1 component: 8070830, 8070970. Alternatively: 2-Oxoglutarate + Enzyme N6-(lipoyl)lysine <=> [Dihydrolipoyllysine-residue succinyltransferase] S-succinyldihydrolipoyllysine + CO2 (R01700, EC 1.2.4.2). Catalysed by 2-oxoglutarate dehydrogenase E1 component: 8070830, 8070970.
(5) [Dihydrolipoyllysine-residue succinyltransferase] S-succinyldihydrolipoyllysine => Succinyl-CoA + Enzyme N6-(dihydrolipoyl)lysine. Succinyl-CoA + Enzyme N6-(dihydrolipoyl)lysine <=> CoA + [Dihydrolipoyllysine-residue succinyltransferase] S-succinyldihydrolipoyllysine (R02570, EC 2.3.1.61). Catalysed by 2-oxoglutarate dehydrogenase E2 component (dihydrolipoamide succinyltransferase): 110437027.
(6) Enzyme N6-(dihydrolipoyl)lysine <=> Enzyme N6-(lipoyl)lysine. Enzyme N6-(dihydrolipoyl)lysine + NAD+ <=> Enzyme N6-(lipoyl)lysine + NADH + H+ (R07618, EC 1.8.1.4). Catalysed by dihydrolipoyl dehydrogenase: 110433993, 8071187, 8071199, 8086307.
(7) Succinyl-CoA <=> Succinate. GTP + Succinate + CoA <=> GDP + Orthophosphate + Succinyl-CoA (R00432, EC 6.2.1.4). Catalysed by succinyl-CoA synthetase alpha subunit: 8066942; succinyl-CoA synthetase beta subunit: 8066155. Alternatively: ITP + Succinate + CoA <=> IDP + Orthophosphate + Succinyl-CoA (R00727, EC 6.2.1.4). Catalysed by succinyl-CoA synthetase alpha subunit: 8066942; succinyl-CoA synthetase beta subunit: 8066155.
(8) Succinate <=> Fumarate. Quinone + Succinate <=> Hydroquinone + Fumarate (R02164, EC 1.3.5.1). Catalysed by succinate dehydrogenase (ubiquinone) flavoprotein subunit: 110432855, 8083945; succinate dehydrogenase (ubiquinone) iron-sulfur subunit: 110437047, 8065374; succinate dehydrogenase (ubiquinone) cytochrome b560 subunit: 8080288; succinate dehydrogenase (ubiquinone) subunit 4: 8062283, 8077918.
(9) Fumarate <=> (S)-Malate. (S)-Malate <=> Fumarate + H2O (R01082, EC 4.2.1.2). Catalysed by fumarate hydratase, class II: 110431614.
(10) (S)-Malate <=> Oxaloacetate. (S)-Malate + NAD+ <=> Oxaloacetate + NADH + H+ (R00342, EC 1.1.1.37). Catalysed by malate dehydrogenase: 8055966, 8070482; malate dehydrogenase: 110430391, 110436944, 8054957, 8065238, 8079364, 8083786.

Tocopherol/tocotorienol biosynthesis, homogentisate + phytyl/geranylgeranyl-PP => tocopherol/tocotorienol (module M00112, complete in this genome)
(1) Phytyl diphosphate + Homogentisate <=> 2-Methyl-6-phytylquinol. Phytyl diphosphate + Homogentisate <=> 2-Methyl-6-phytylquinol + Diphosphate + CO2 (R07500, EC 2.5.1.115). Catalysed by homogentisate phytyltransferase / homogentisate geranylgeranyltransferase: 8058455, 8069332.
(2) 2-Methyl-6-phytylquinol <=> 2,3-Dimethyl-5-phytylquinol. 2-Methyl-6-phytylquinol + S-Adenosyl-L-methionine <=> 2,3-Dimethyl-5-phytylquinol + S-Adenosyl-L-homocysteine (R07501, EC 2.1.1.295). Catalysed by MPBQ/MSBQ methyltransferase: 8071468, 8071470.
(3) 2,3-Dimethyl-5-phytylquinol <=> gamma-Tocopherol (R07502, EC 5.5.1.24). Catalysed by tocopherol cyclase: 8060379.
(4) gamma-Tocopherol <=> alpha-Tocopherol. S-Adenosyl-L-methionine + gamma-Tocopherol <=> S-Adenosyl-L-homocysteine + alpha-Tocopherol (R07236, EC 2.1.1.95). Catalysed by tocopherol O-methyltransferase: 8067143, 8073167, 8079111.
(5) From the product of step 1: 2-Methyl-6-phytylquinol <=> delta-Tocopherol (R07503, EC 5.5.1.24). Catalysed by tocopherol cyclase: 8060379.
(6) delta-Tocopherol <=> beta-Tocopherol. delta-Tocopherol + S-Adenosyl-L-methionine <=> beta-Tocopherol + S-Adenosyl-L-homocysteine (R07504, EC 2.1.1.95). Catalysed by tocopherol O-methyltransferase: 8067143, 8073167, 8079111.
(7) From the substrate of step 1: Geranylgeranyl diphosphate + Homogentisate <=> 6-Geranylgeranyl-2-methylbenzene-1,4-diol. Geranylgeranyl diphosphate + Homogentisate <=> Diphosphate + 6-Geranylgeranyl-2-methylbenzene-1,4-diol + CO2 (R10708, EC 2.5.1.116). Catalysed by homogentisate phytyltransferase / homogentisate geranylgeranyltransferase: 8058455, 8069332.
(8) 6-Geranylgeranyl-2-methylbenzene-1,4-diol <=> 6-Geranylgeranyl-2,3-dimethylbenzene-1,4-diol. S-Adenosyl-L-methionine + 6-Geranylgeranyl-2-methylbenzene-1,4-diol <=> S-Adenosyl-L-homocysteine + 6-Geranylgeranyl-2,3-dimethylbenzene-1,4-diol (R10710, EC 2.1.1.295). Catalysed by MPBQ/MSBQ methyltransferase: 8071468, 8071470.
(9) 6-Geranylgeranyl-2,3-dimethylbenzene-1,4-diol <=> gamma-Tocotrienol. gamma-Tocotrienol <=> 6-Geranylgeranyl-2,3-dimethylbenzene-1,4-diol (R10624, EC 5.5.1.24). Catalysed by tocopherol cyclase: 8060379.
(10) gamma-Tocotrienol <=> alpha-Tocotrienol. S-Adenosyl-L-methionine + gamma-Tocotrienol <=> S-Adenosyl-L-homocysteine + alpha-Tocotrienol (R10491, EC 2.1.1.95). Catalysed by tocopherol O-methyltransferase: 8067143, 8073167, 8079111.
(11) From the product of step 7: 6-Geranylgeranyl-2-methylbenzene-1,4-diol <=> delta-Tocotrienol. delta-Tocotrienol <=> 6-Geranylgeranyl-2-methylbenzene-1,4-diol (R10623, EC 5.5.1.24). Catalysed by tocopherol cyclase: 8060379.
(12) delta-Tocotrienol <=> beta-Tocotrienol. S-Adenosyl-L-methionine + delta-Tocotrienol <=> S-Adenosyl-L-homocysteine + beta-Tocotrienol (R10492, EC 2.1.1.95). Catalysed by tocopherol O-methyltransferase: 8067143, 8073167, 8079111.

Tetrahydrofolate biosynthesis, GTP => THF (module M00126, complete in this genome)
(1) GTP <=> Formamidopyrimidine nucleoside triphosphate. GTP + H2O <=> Formamidopyrimidine nucleoside triphosphate (R00428, EC 3.5.4.16). Catalysed by GTP cyclohydrolase IA: 110436387.
(2) Formamidopyrimidine nucleoside triphosphate <=> 2,5-Diaminopyrimidine nucleoside triphosphate. Formamidopyrimidine nucleoside triphosphate + H2O <=> 2,5-Diaminopyrimidine nucleoside triphosphate + Formate (R05046, EC 3.5.4.16). Catalysed by GTP cyclohydrolase IA: 110436387.
(3) 2,5-Diaminopyrimidine nucleoside triphosphate <=> 2,5-Diamino-6-(5'-triphosphoryl-3',4'-trihydroxy-2'-oxopentyl)-amino-4-oxopyrimidine (R05048, EC 3.5.4.16). Catalysed by GTP cyclohydrolase IA: 110436387.
(4) 2,5-Diamino-6-(5'-triphosphoryl-3',4'-trihydroxy-2'-oxopentyl)-amino-4-oxopyrimidine <=> 7,8-Dihydroneopterin 3'-triphosphate. 7,8-Dihydroneopterin 3'-triphosphate + H2O <=> 2,5-Diamino-6-(5'-triphosphoryl-3',4'-trihydroxy-2'-oxopentyl)-amino-4-oxopyrimidine (R04639, EC 3.5.4.16). Catalysed by GTP cyclohydrolase IA: 110436387.
(5) 7,8-Dihydroneopterin 3'-triphosphate <=> Dihydroneopterin phosphate. Reaction R04638. No gene is listed for this step.
(6) Dihydroneopterin phosphate <=> 7,8-Dihydroneopterin. Reaction R04621. No gene is listed for this step.
* Alternative to steps 5-6: 7,8-Dihydroneopterin 3'-triphosphate <=> 7,8-Dihydroneopterin. 7,8-Dihydroneopterin 3'-triphosphate + 3 H2O <=> 7,8-Dihydroneopterin + 3 Orthophosphate (R04620, EC 3.1.3.1). Catalysed by alkaline phosphatase D: 8055438.
(7) 7,8-Dihydroneopterin <=> 6-(Hydroxymethyl)-7,8-dihydropterin. 7,8-Dihydroneopterin <=> Glycolaldehyde + 6-(Hydroxymethyl)-7,8-dihydropterin (R03504, EC 4.1.2.25). Catalysed by 7,8-dihydroneopterin aldolase/epimerase/oxygenase: 110432524, 8058006.
(8) 6-(Hydroxymethyl)-7,8-dihydropterin <=> 6-Hydroxymethyl-7,8-dihydropterin diphosphate. ATP + 6-(Hydroxymethyl)-7,8-dihydropterin <=> AMP + 6-Hydroxymethyl-7,8-dihydropterin diphosphate (R03503, EC 2.7.6.3). Catalysed by 2-amino-4-hydroxy-6-hydroxymethyldihydropteridine diphosphokinase / dihydropteroate synthase: 8060337.
(9) From the product of step 7: 6-(Hydroxymethyl)-7,8-dihydropterin <=> Dihydropteroate. 6-(Hydroxymethyl)-7,8-dihydropterin + 4-Aminobenzoate <=> Dihydropteroate + H2O (R03066, EC 2.5.1.15). Catalysed by 2-amino-4-hydroxy-6-hydroxymethyldihydropteridine diphosphokinase / dihydropteroate synthase: 8060337.
(10) From the product of step 8: 6-Hydroxymethyl-7,8-dihydropterin diphosphate <=> Dihydropteroate. 6-Hydroxymethyl-7,8-dihydropterin diphosphate + 4-Aminobenzoate <=> Diphosphate + Dihydropteroate (R03067, EC 2.5.1.15). Catalysed by 2-amino-4-hydroxy-6-hydroxymethyldihydropteridine diphosphokinase / dihydropteroate synthase: 8060337.
(11) Dihydropteroate <=> Dihydrofolate. ATP + Dihydropteroate + L-Glutamate <=> ADP + Orthophosphate + Dihydrofolate (R02237, EC 6.3.2.12, 6.3.2.17). Catalysed by folylpolyglutamate synthase: 8059498, 8065198; dihydrofolate synthase: 8066349.
(12) Dihydrofolate <=> Tetrahydrofolate. Tetrahydrofolate + NAD+ <=> Dihydrofolate + NADH + H+ (R00936, EC 1.5.1.3). Catalysed by dihydrofolate reductase / thymidylate synthase: 8068714. Alternatively: Tetrahydrofolate + NADP+ <=> Dihydrofolate + NADPH + H+ (R00939, EC 1.5.1.3). Catalysed by dihydrofolate reductase / thymidylate synthase: 8068714.

Pentose phosphate pathway (Pentose phosphate cycle) (module M00004, complete in this genome)
(1) beta-D-Glucose 6-phosphate <=> D-Glucono-1,5-lactone 6-phosphate. beta-D-Glucose 6-phosphate + NADP+ <=> D-Glucono-1,5-lactone 6-phosphate + NADPH + H+ (R02736, EC 1.1.1.363, 1.1.1.49). Catalysed by glucose-6-phosphate 1-dehydrogenase: 110431688, 110434344, 110436319, 8057349, 8069402. Alternatively: beta-D-Glucose 6-phosphate + NAD+ <=> D-Glucono-1,5-lactone 6-phosphate + NADH + H+ (R10907, EC 1.1.1.363). Catalysed by glucose-6-phosphate 1-dehydrogenase: 110431688, 110434344, 110436319, 8057349, 8069402.
(2) D-Glucono-1,5-lactone 6-phosphate <=> 6-Phospho-D-gluconate. D-Glucono-1,5-lactone 6-phosphate + H2O <=> 6-Phospho-D-gluconate (R02035, EC 3.1.1.31). Catalysed by 6-phosphogluconolactonase: 8054887, 8060548, 8066294, 8079017.
(3) 6-Phospho-D-gluconate <=> D-Ribulose 5-phosphate. 6-Phospho-D-gluconate + NADP+ <=> D-Ribulose 5-phosphate + CO2 + NADPH + H+ (R01528, EC 1.1.1.44). Catalysed by 6-phosphogluconate dehydrogenase: 110431266, 8075790. Alternatively: 6-Phospho-D-gluconate + NAD+ <=> D-Ribulose 5-phosphate + CO2 + NADH + H+ (R10221, EC 1.1.1.343). Catalysed by 6-phosphogluconate dehydrogenase: 110431266, 8075790.
(4) D-Ribulose 5-phosphate <=> D-Xylulose 5-phosphate. Reaction R01529 (110433451, 8054783), as in step 13 of module M00165.
(5) From the product of step 3: D-Ribulose 5-phosphate <=> D-Ribose 5-phosphate. Reaction R01056 (110432544, 8069304, 8074233, 8083931), as in step 12 of module M00165.
(6) D-Ribose 5-phosphate + D-Xylulose 5-phosphate <=> Sedoheptulose 7-phosphate + D-Glyceraldehyde 3-phosphate. Reaction R01641 (8068395, 8069074, 8072707, 8085774), as in step 11 of module M00165.
(7) Sedoheptulose 7-phosphate + D-Glyceraldehyde 3-phosphate <=> D-Erythrose 4-phosphate + D-Fructose 6-phosphate. Reaction R08575 (110434038, 8076588), as in step 9 of module M00165.
(8) D-Erythrose 4-phosphate + D-Xylulose 5-phosphate <=> D-Fructose 6-phosphate + D-Glyceraldehyde 3-phosphate. Reaction R01067 (8068395, 8069074, 8072707, 8085774), as in step 7 of module M00165.
(9) D-Fructose 6-phosphate <=> alpha-D-Glucose 6-phosphate. alpha-D-Glucose 6-phosphate <=> D-Fructose 6-phosphate (R13199, EC 5.3.1.9). Catalysed by glucose-6-phosphate isomerase: 110430827, 8083248.
(10) alpha-D-Glucose 6-phosphate <=> beta-D-Glucose 6-phosphate (R02739, EC 5.1.3.15, 5.3.1.9). Catalysed by glucose-6-phosphate 1-epimerase: 8058267, 8064696, 8072286, 8073234, 8075824, 8076139, 8082527; glucose-6-phosphate isomerase: 110430827, 8083248.

Valine/isoleucine biosynthesis, pyruvate => valine / 2-oxobutanoate => isoleucine (module M00019, complete in this genome)
(1) Pyruvate <=> (S)-2-Acetolactate. (S)-2-Acetolactate + CO2 <=> 2 Pyruvate (R00226, EC 2.2.1.6). Catalysed by acetolactate synthase I/II/III large subunit: 8056085; acetolactate synthase I/III small subunit: 8056510, 8076795.
(2) (S)-2-Acetolactate <=> 3-Hydroxy-3-methyl-2-oxobutanoic acid (R05071, EC 1.1.1.86). Catalysed by ketol-acid reductoisomerase: 8058252, 8083782.
(3) 3-Hydroxy-3-methyl-2-oxobutanoic acid => (R)-2,3-Dihydroxy-3-methylbutanoate. (R)-2,3-Dihydroxy-3-methylbutanoate + NADP+ <=> 3-Hydroxy-3-methyl-2-oxobutanoic acid + NADPH + H+ (R04440, EC 1.1.1.86). Catalysed by ketol-acid reductoisomerase: 8058252, 8083782.
* Alternative to steps 2-3: (S)-2-Acetolactate => (R)-2,3-Dihydroxy-3-methylbutanoate. (R)-2,3-Dihydroxy-3-methylbutanoate + NADP+ <=> (S)-2-Acetolactate + NADPH + H+ (R04439, EC 1.1.1.86). Catalysed by ketol-acid reductoisomerase: 8058252, 8083782.
(4) (R)-2,3-Dihydroxy-3-methylbutanoate <=> 3-Methyl-2-oxobutanoic acid. (R)-2,3-Dihydroxy-3-methylbutanoate <=> 3-Methyl-2-oxobutanoic acid + H2O (R04441, EC 4.2.1.9). Catalysed by dihydroxy-acid dehydratase: 8057977.
(5) 3-Methyl-2-oxobutanoic acid <=> L-Valine. L-Valine + 2-Oxoglutarate <=> 3-Methyl-2-oxobutanoic acid + L-Glutamate (R01214, EC 2.6.1.42). Catalysed by branched-chain amino acid aminotransferase: 110431692, 110431942, 110435962, 8064642.
(6) New starting compound: 2-Oxobutanoate <=> (S)-2-Aceto-2-hydroxybutanoate. Pyruvate + 2-Oxobutanoate <=> (S)-2-Aceto-2-hydroxybutanoate + CO2 (R08648, EC 2.2.1.6). Catalysed by acetolactate synthase I/II/III large subunit: 8056085; acetolactate synthase I/III small subunit: 8056510, 8076795.
(7) (S)-2-Aceto-2-hydroxybutanoate <=> (R)-3-Hydroxy-3-methyl-2-oxopentanoate (R05069, EC 1.1.1.86). Catalysed by ketol-acid reductoisomerase: 8058252, 8083782.
(8) (R)-3-Hydroxy-3-methyl-2-oxopentanoate => (R)-2,3-Dihydroxy-3-methylpentanoate. (R)-2,3-Dihydroxy-3-methylpentanoate + NADP+ <=> (R)-3-Hydroxy-3-methyl-2-oxopentanoate + NADPH + H+ (R05068, EC 1.1.1.86). Catalysed by ketol-acid reductoisomerase: 8058252, 8083782.
(9) (R)-2,3-Dihydroxy-3-methylpentanoate <=> (S)-3-Methyl-2-oxopentanoic acid. (R)-2,3-Dihydroxy-3-methylpentanoate <=> (S)-3-Methyl-2-oxopentanoic acid + H2O (R05070, EC 4.2.1.9). Catalysed by dihydroxy-acid dehydratase: 8057977.
(10) (S)-3-Methyl-2-oxopentanoic acid <=> L-Isoleucine. L-Isoleucine + 2-Oxoglutarate <=> (S)-3-Methyl-2-oxopentanoic acid + L-Glutamate (R02199, EC 2.6.1.42). Catalysed by branched-chain amino acid aminotransferase: 110431692, 110431942, 110435962, 8064642.

Glycolysis (Embden-Meyerhof pathway), glucose => pyruvate (module M00001, complete in this genome)
(1) alpha-D-Glucose <=> alpha-D-Glucose 6-phosphate. ATP + alpha-D-Glucose <=> ADP + alpha-D-Glucose 6-phosphate (R01786, EC 2.7.1.1). Catalysed by hexokinase: 8055699, 8062170, 8068947, 8069810, 8076818, 8081321, 8084358.
(2) alpha-D-Glucose 6-phosphate <=> D-Fructose 6-phosphate. Reaction R13199 (110430827, 8083248), as in step 9 of module M00004.
(3) D-Fructose 6-phosphate <=> D-Fructose 1,6-bisphosphate. ATP + D-Fructose 6-phosphate <=> ADP + D-Fructose 1,6-bisphosphate (R00756, EC 2.7.1.11). Catalysed by 6-phosphofructokinase 1: 8057789, 8062161, 8065903, 8068797, 8070625, 8073561, 8075677, 8078732, 8084429.
(4) D-Fructose 1,6-bisphosphate <=> Glycerone phosphate + D-Glyceraldehyde 3-phosphate. Reaction R01068 (8070439, 8073648, 8076279, 8078696, 8082275, 8084524), as in step 5 of module M00165.
(5) Glycerone phosphate <=> D-Glyceraldehyde 3-phosphate. Reaction R01015 (8057784, 8060801, 8063311), as in step 4 of module M00165.
(6) D-Glyceraldehyde 3-phosphate <=> 3-Phospho-D-glyceroyl phosphate. Reaction R01061 (110430988, 110430989, 110436825, 8056489, 8068693, 8076121), as in step 3 of module M00165. Alternatively: Reaction R01063 (110431784, 110436299), as in step 3 of module M00165.
(7) 3-Phospho-D-glyceroyl phosphate <=> 3-Phospho-D-glycerate. Reaction R01512 (110431217, 110435132, 8055248, 8077052, 8082961), as in step 2 of module M00165.
(8) 3-Phospho-D-glycerate <=> 2-Phospho-D-glycerate. 2-Phospho-D-glycerate <=> 3-Phospho-D-glycerate (R01518, EC 5.4.2.11, 5.4.2.12). Catalysed by 2,3-bisphosphoglycerate-dependent phosphoglycerate mutase: 110434942, 8081274; 2,3-bisphosphoglycerate-independent phosphoglycerate mutase: 110433509, 8083675; 2,3-bisphosphoglycerate-dependent phosphoglycerate mutase: 8083557, 8085618.
(9) 2-Phospho-D-glycerate <=> Phosphoenolpyruvate. 2-Phospho-D-glycerate <=> Phosphoenolpyruvate + H2O (R00658, EC 4.2.1.11). Catalysed by enolase 1/2/3: 110431020, 110431021, 8065383, 8081530.
(10) Phosphoenolpyruvate <=> Pyruvate. ATP + Pyruvate <=> ADP + Phosphoenolpyruvate (R00200, EC 2.7.1.40). Catalysed by pyruvate kinase: 110429577, 8054665, 8055615, 8056731, 8060743, 8061808, 8069314, 8071699, 8081258, 8084566, 8085870.

Lycopene biosynthesis, geranylgeranyl-PP => lycopene (module M00097, complete in this genome)
(1) Geranylgeranyl diphosphate <=> Prephytoene diphosphate. 2 Geranylgeranyl diphosphate <=> Diphosphate + Prephytoene diphosphate (R02065, EC 2.5.1.32). Catalysed by 15-cis-phytoene synthase: 110431022, 8071502, 8077239.
(2) Prephytoene diphosphate <=> 15-cis-Phytoene. Prephytoene diphosphate <=> Diphosphate + 15-cis-Phytoene (R04218, EC 2.5.1.32). Catalysed by 15-cis-phytoene synthase: 110431022, 8071502, 8077239.
(3) 15-cis-Phytoene <=> 15,9'-dicis-Phytofluene. 15-cis-Phytoene + Plastoquinone <=> 15,9'-dicis-Phytofluene + Plastoquinol (R09653, EC 1.3.5.5). Catalysed by 15-cis-phytoene desaturase: 110436156.
(4) 15,9'-dicis-Phytofluene <=> 9,15,9'-tricis-zeta-Carotene. 15,9'-dicis-Phytofluene + Plastoquinone <=> 9,15,9'-tricis-zeta-Carotene + Plastoquinol (R09654, EC 1.3.5.5). Catalysed by 15-cis-phytoene desaturase: 110436156.
(5) 9,15,9'-tricis-zeta-Carotene <=> 9,9'-dicis-zeta-Carotene (R09655, EC 5.2.1.12). Catalysed by zeta-carotene isomerase: 110429871.
(6) 9,9'-dicis-zeta-Carotene <=> 7,9,9'-tricis-Neurosporene. 9,9'-dicis-zeta-Carotene + Quinone <=> 7,9,9'-tricis-Neurosporene + Hydroquinone (R09656, EC 1.3.5.6). Catalysed by zeta-carotene desaturase: 8078415.
(7) 7,9,9'-tricis-Neurosporene <=> 7,9,7',9'-tetracis-Lycopene. 7,9,9'-tricis-Neurosporene + Quinone <=> 7,9,7',9'-tetracis-Lycopene + Hydroquinone (R09658, EC 1.3.5.6). Catalysed by zeta-carotene desaturase: 8078415.
(8) 7,9,7',9'-tetracis-Lycopene <=> Lycopene (R07512, EC 5.2.1.13). Catalysed by prolycopene isomerase: 8071947.
(9) From the product of step 2: 15-cis-Phytoene <=> all-trans-Phytofluene. Reaction R09692. No gene is listed for this step.
(10) all-trans-Phytofluene <=> all-trans-zeta-Carotene. all-trans-Phytofluene + Acceptor <=> all-trans-zeta-Carotene + Reduced acceptor (R04787, EC 1.3.5.5). Catalysed by 15-cis-phytoene desaturase: 110436156.
(11) all-trans-zeta-Carotene <=> all-trans-Neurosporene. all-trans-zeta-Carotene + Reduced acceptor + Oxygen <=> all-trans-Neurosporene + 2 H2O + Acceptor (R04798, EC 1.3.5.6). Catalysed by zeta-carotene desaturase: 8078415.
(12) all-trans-Neurosporene <=> Lycopene. all-trans-Neurosporene + Reduced acceptor + Oxygen <=> Lycopene + Acceptor + 2 H2O (R04800, EC 1.3.5.6). Catalysed by zeta-carotene desaturase: 8078415.

Photorespiration (module M00532, complete in this genome)
(1) D-Ribulose 1,5-bisphosphate <=> 2-Phosphoglycolate + 3-Phospho-D-glycerate. D-Ribulose 1,5-bisphosphate + Oxygen <=> 3-Phospho-D-glycerate + 2-Phosphoglycolate (R03140, EC 4.1.1.39). Catalysed by ribulose-bisphosphate carboxylase large chain: rbcL; ribulose-bisphosphate carboxylase small chain: 8070647.
(2) 2-Phosphoglycolate <=> Glycolate. 2-Phosphoglycolate + H2O <=> Glycolate + Orthophosphate (R01334, EC 3.1.3.18). Catalysed by phosphoglycolate phosphatase: 8060847, 8073706.
(3) Glycolate + Oxygen <=> Glyoxylate + Hydrogen peroxide (R00475, EC 1.1.3.15). Catalysed by (S)-2-hydroxy-acid oxidase: 8060683, 8066803, 8074729, 8083916.
(4) Hydrogen peroxide => Oxygen. 2 Hydrogen peroxide <=> Oxygen + 2 H2O (R00009, EC 1.11.1.6). Catalysed by catalase: 110430724, 8068221, 8069231.
(5) From the product of step 3: Glyoxylate + L-Glutamate <=> 2-Oxoglutarate + Glycine. Glycine + 2-Oxoglutarate <=> Glyoxylate + L-Glutamate (R00372, EC 2.6.1.4, 2.6.1.44). Catalysed by alanine-glyoxylate transaminase / (R)-3-amino-2-methylpropionate-pyruvate transaminase: 8059808, 8064129, 8082323; alanine-glyoxylate transaminase / serine-glyoxylate transaminase / serine-pyruvate transaminase: 8055196; glutamate--glyoxylate aminotransferase: 110432565.
* Alternative to step 5: Glyoxylate <=> Glycine. L-Alanine + Glyoxylate <=> Pyruvate + Glycine (R00369, EC 2.6.1.44). Catalysed by alanine-glyoxylate transaminase / (R)-3-amino-2-methylpropionate-pyruvate transaminase: 8059808, 8064129, 8082323; alanine-glyoxylate transaminase / serine-glyoxylate transaminase / serine-pyruvate transaminase: 8055196; glutamate--glyoxylate aminotransferase: 110432565.
(6) Glycine <=> L-Serine. 5,10-Methylenetetrahydrofolate + Glycine + H2O <=> Tetrahydrofolate + L-Serine (R00945, EC 2.1.2.1). Catalysed by glycine hydroxymethyltransferase: 110437606, 8063116, 8069699, 8075758.
(7) L-Serine + Glyoxylate <=> Hydroxypyruvate + Glycine (R00588, EC 2.6.1.45). Catalysed by alanine-glyoxylate transaminase / serine-glyoxylate transaminase / serine-pyruvate transaminase: 8055196.
(8) Hydroxypyruvate <=> D-Glycerate. D-Glycerate + NAD+ <=> Hydroxypyruvate + NADH + H+ (R01388, EC 1.1.1.29, 1.1.1.81). Catalysed by glycerate dehydrogenase: 110434935; glyoxylate/hydroxypyruvate reductase: 110436632, 8057338, 8057339, 8079923, 8080246, 8080292. Alternatively: D-Glycerate + NADP+ <=> Hydroxypyruvate + NADPH + H+ (R01392, EC 1.1.1.79, 1.1.1.81). Catalysed by glyoxylate/hydroxypyruvate reductase: 110436632, 8057338, 8057339, 8079923, 8080246, 8080292; glyoxylate/succinic semialdehyde reductase: 8072591, 8078626.
(9) D-Glycerate <=> 3-Phospho-D-glycerate. ATP + D-Glycerate <=> ADP + 3-Phospho-D-glycerate (R01514, EC 2.7.1.31). Catalysed by D-glycerate 3-kinase: 8061877, 8066598.
(10) From the product of step 7: Glycine <=> Ammonia. Glycine + Tetrahydrofolate + NAD+ <=> 5,10-Methylenetetrahydrofolate + Ammonia + CO2 + NADH + H+ (R01221, EC 1.4.1.27). Catalysed by glycine cleavage system P protein (glycine dehydrogenase): 8066987; dihydrolipoyl dehydrogenase: 110433993, 8071187, 8071199, 8086307; glycine cleavage system T protein (aminomethyltransferase): 8066805; glycine cleavage system H protein: 8054115, 8077176.

Histidine biosynthesis, PRPP => histidine (module M00026, complete in this genome)
(1) 5-Phospho-alpha-D-ribose 1-diphosphate <=> 1-(5-Phospho-D-ribosyl)-ATP. 1-(5-Phospho-D-ribosyl)-ATP + Diphosphate <=> ATP + 5-Phospho-alpha-D-ribose 1-diphosphate (R01071, EC 2.4.2.17). Catalysed by ATP phosphoribosyltransferase: 110432925.
(2) 1-(5-Phospho-D-ribosyl)-ATP <=> Phosphoribosyl-AMP. 1-(5-Phospho-D-ribosyl)-ATP + H2O <=> Phosphoribosyl-AMP + Diphosphate (R04035, EC 3.6.1.31). Catalysed by phosphoribosyl-AMP cyclohydrolase / phosphoribosyl-ATP pyrophosphohydrolase: 8074535, 8076670.
